Generated from BioCyc Pathway/Genome Database (djinnome/ecol316435-wgscyc): aerobic respiration I (cytochrome c)
Organism: an organism or community that the file does not name
4 reactions.
The model file names no subsystems; reactions are grouped by the subsystem or pathway that their identifiers have in BiGG, VMH, KEGG or MetaCyc, so a group may be only a fragment of its pathway.

- NAD(P)H: + H+: H + a quinone: ⇌ a quinol: + NAD(P)+: in the CCO-CYTOSOL. NADH dehydrogenase (Menaquinone 7 & cpd00418 proton), no gene assigned.
- oxygen: O2 + 4 a reduced c-type cytochrome: → 2 H2O: H2O + 4 an oxidized c-type cytochrome: in the CCO-CYTOSOL. CYTOCHROME-C-OXIDASE-RXN, no gene assigned.
- NADH: C21H27N7O14P2 [CCO-IN] + 5 H+: H [CCO-IN] + an ubiquinone: [CCO-CYTOSOL] ⇌ 4 H+: H [CCO-OUT] + NAD+: C21H26N7O14P2 [CCO-IN] + an ubiquinol: [CCO-CYTOSOL]. NADH dehydrogenase (ubiquinone-8 ), no gene assigned.
- an ubiquinone: [CCO-CYTOSOL] + succinate: C4H4O4 [CCO-IN] ⇌ an ubiquinol: [CCO-CYTOSOL] + fumarate: C4H2O4 [CCO-IN]. succinate dehydrogenase (irreversible), no gene assigned.